3-chlorotoluene degradation II in Turicimonas muris
Subsystem of YL45 (AGStecher/OMM12-Resource), a genome-scale metabolic model of Turicimonas muris. It holds 6 reactions and 1 gene.

reaction | equation | compartment | EC | gene rule | PMID
4-hydroxybenzaldehyde:NAD+ oxidoreductase | H2O + NAD + p-Hydroxybenzaldehyde <-> 2 H+ + NADH + 4-Hydroxybenzoate | cytosol | 1.2.1.28 | QQQ96963_1 | -
Benzaldehyde:NAD+ oxidoreductase | H2O + NAD + Benzaldehyde <-> 2 H+ + NADH + Benzoate | cytosol | 1.2.1.28 | QQQ96963_1 | -
p-Methylbenzaldehyde:NADP+ oxidoreductase | H2O + NADP + p-Tolualdehyde <-> 2 H+ + NADPH + Toluate | cytosol | 1.2.1.7 | QQQ96963_1 | -
rxn03934 | H2O + NADP + o-Tolualdehyde <-> 2 H+ + NADPH + o-Toluate | cytosol | 1.2.1.7 | QQQ96963_1 | -
rxn03935 | H2O + NADP + m-Tolualdehyde <-> 2 H+ + NADPH + m-toluate | cytosol | 1.2.1.7 | QQQ96963_1 | -
3-hydroxybenzaldehyde:NAD+ oxidoreductase | H2O + NAD + 3-Hydroxybenzaldehyde <-> 2 H+ + NADH + 3-Hydroxybenzoate | cytosol | 1.2.1.28 | QQQ96963_1 | -